Sulfur metabolism in Streptococcus agalactiae FSL S3 062
Subsystem of AGORA2 Streptococcus agalactiae FSL S3 062, a genome-scale metabolic model of Streptococcus agalactiae FSL S3 062, version 2.01. It holds 5 reactions and 10 genes.

reaction | equation | compartment | EC | gene rule | PMID
ACOASL: S-Alkyl-L-cysteine S-oxide alkyl-sulfenate-lyase | S-Alkyl-L-cysteine S-oxide <-> 2-aminoacrylic acid + Alkyl sulfenate | cytosol | - | SAG0011_RS0104275 or WP_000568321.1 | -
H2O2OR: thiol-containing-reductant:hydroperoxide oxidoreductase | 2 Aryl thiol + Hydroperoxide <-> H2O + alcohol + Oxidized thiol-containing reductant (R-S-S-R) | cytosol | - | ahpC | -
MESAAOR: 2-mercaptoethanesulfonate,acetoacetate:NADP+ oxidoreductase | Acetoacetate + Coenzyme M + NADP+ <-> CO2 + NADPH + 2-(2-Oxopropylthio)ethanesulfonate | cytosol | - | WP_000272352.1 | -
TRDRr: Thioredoxin reductase (EC 1.8.1.9) | H+ + NADPH + Oxidized thioredoxin <-> NADP+ + Reduced thioredoxin | cytosol | 1.8.1.9 | SAG0011_RS0108095 or SAG0011_RS0102730 | -
TSULST: Thiosulfate thiol sulfurtransferase | 2 Reduced glutathione + thiosulfate(2-) <-> Oxidized glutathione + Hydrogen sulfide + Sulfite | cytosol | - | WP_017767285.1 or SAG0011_RS0101055 or WP_000639602.1 or WP_000863499.1 | -